Pathway: Carbon metabolism - Streptomyces incarnatus
KEGG pathway sinn01200
Organism: Streptomyces incarnatus (Prokaryotes > Bacteria > Actinomycetota > Streptomyces)
The steps and any description are KEGG's general ones. This genome's genes are matched to them by orthology.
Class: Pathway map

[Pentose phosphate pathway (Pentose phosphate cycle) (module M00004, complete in this genome)]
1. beta-D-Glucose 6-phosphate => D-Glucono-1,5-lactone 6-phosphate. beta-D-Glucose 6-phosphate + NADP+ <=> D-Glucono-1,5-lactone 6-phosphate + NADPH + H+ (R02736, EC 1.1.1.363, 1.1.1.49). Catalysed by glucose-6-phosphate 1-dehydrogenase: ABB07_05400, ABB07_28825. Alternatively: beta-D-Glucose 6-phosphate + NAD+ <=> D-Glucono-1,5-lactone 6-phosphate + NADH + H+ (R10907, EC 1.1.1.363). Catalysed by glucose-6-phosphate 1-dehydrogenase: ABB07_05400, ABB07_28825.
2. D-Glucono-1,5-lactone 6-phosphate => 6-Phospho-D-gluconate. D-Glucono-1,5-lactone 6-phosphate + H2O <=> 6-Phospho-D-gluconate (R02035, EC 3.1.1.31). Catalysed by 6-phosphogluconolactonase: ABB07_28815; 6-phosphogluconolactonase: ABB07_03340.
3. 6-Phospho-D-gluconate => D-Ribulose 5-phosphate. 6-Phospho-D-gluconate + NADP+ <=> D-Ribulose 5-phosphate + CO2 + NADPH + H+ (R01528, EC 1.1.1.44). Catalysed by 6-phosphogluconate dehydrogenase: ABB07_04065, ABB07_05415, ABB07_19055. Alternatively: 6-Phospho-D-gluconate + NAD+ <=> D-Ribulose 5-phosphate + CO2 + NADH + H+ (R10221, EC 1.1.1.343). Catalysed by 6-phosphogluconate dehydrogenase: ABB07_04065, ABB07_05415, ABB07_19055.
4. D-Ribulose 5-phosphate <=> D-Xylulose 5-phosphate (R01529, EC 5.1.3.1). Catalysed by ribulose-phosphate 3-epimerase: ABB07_31460.
5. From the product of step 3: D-Ribulose 5-phosphate <=> D-Ribose 5-phosphate. D-Ribose 5-phosphate <=> D-Ribulose 5-phosphate (R01056, EC 5.3.1.6). Catalysed by ribose 5-phosphate isomerase B: ABB07_25035, ABB07_34465.
6. D-Ribose 5-phosphate + D-Xylulose 5-phosphate <=> Sedoheptulose 7-phosphate + D-Glyceraldehyde 3-phosphate. Sedoheptulose 7-phosphate + D-Glyceraldehyde 3-phosphate <=> D-Ribose 5-phosphate + D-Xylulose 5-phosphate (R01641, EC 2.2.1.1). Catalysed by transketolase: ABB07_04790, ABB07_05390, ABB07_06320, ABB07_09585, ABB07_09590, ABB07_28835, ABB07_39325.
7. Sedoheptulose 7-phosphate + D-Glyceraldehyde 3-phosphate <=> D-Erythrose 4-phosphate + D-Fructose 6-phosphate (R08575, EC 2.2.1.2). Catalysed by transaldolase: ABB07_05395, ABB07_28830.
8. D-Erythrose 4-phosphate + D-Xylulose 5-phosphate <=> D-Fructose 6-phosphate + D-Glyceraldehyde 3-phosphate. D-Fructose 6-phosphate + D-Glyceraldehyde 3-phosphate <=> D-Erythrose 4-phosphate + D-Xylulose 5-phosphate (R01067, EC 2.2.1.1). Catalysed by transketolase: ABB07_04790, ABB07_05390, ABB07_06320, ABB07_09585, ABB07_09590, ABB07_28835, ABB07_39325.
9. D-Fructose 6-phosphate <=> alpha-D-Glucose 6-phosphate. alpha-D-Glucose 6-phosphate <=> D-Fructose 6-phosphate (R13199, EC 5.3.1.9). Catalysed by glucose-6-phosphate isomerase: ABB07_05410, ABB07_28755.
10. alpha-D-Glucose 6-phosphate <=> beta-D-Glucose 6-phosphate (R02739, EC 5.3.1.9). Catalysed by glucose-6-phosphate isomerase: ABB07_05410, ABB07_28755.

[Glycolysis (Embden-Meyerhof pathway), glucose => pyruvate (module M00001, complete in this genome)]
1. alpha-D-Glucose => alpha-D-Glucose 6-phosphate. ATP + alpha-D-Glucose <=> ADP + alpha-D-Glucose 6-phosphate (R01786, EC 2.7.1.2). Catalysed by glucokinase: ABB07_07190, ABB07_20835, ABB07_27710, ABB07_33430. Alternatively: Polyphosphate + alpha-D-Glucose <=> Polyphosphate + alpha-D-Glucose 6-phosphate (R02189, EC 2.7.1.63). Catalysed by polyphosphate glucokinase: ABB07_13780.
2. alpha-D-Glucose 6-phosphate <=> D-Fructose 6-phosphate. Reaction R13199 (ABB07_05410, ABB07_28755), as in step 9 of module M00004.
3. D-Fructose 6-phosphate => D-Fructose 1,6-bisphosphate. ATP + D-Fructose 6-phosphate <=> ADP + D-Fructose 1,6-bisphosphate (R00756, EC 2.7.1.11). Catalysed by ATP-dependent phosphofructokinase / diphosphate-dependent phosphofructokinase: ABB07_12035, ABB07_27755, ABB07_32725.
4. D-Fructose 1,6-bisphosphate <=> Glycerone phosphate + D-Glyceraldehyde 3-phosphate (R01068, EC 4.1.2.13). Catalysed by fructose-bisphosphate aldolase, class II: ABB07_17925, ABB07_33545.
5. Glycerone phosphate <=> D-Glyceraldehyde 3-phosphate. D-Glyceraldehyde 3-phosphate <=> Glycerone phosphate (R01015, EC 5.3.1.1). Catalysed by triosephosphate isomerase (TIM): ABB07_28735.
6. D-Glyceraldehyde 3-phosphate <=> 3-Phospho-D-glyceroyl phosphate. D-Glyceraldehyde 3-phosphate + Orthophosphate + NAD+ <=> 3-Phospho-D-glyceroyl phosphate + NADH + H+ (R01061, EC 1.2.1.12). Catalysed by glyceraldehyde 3-phosphate dehydrogenase (phosphorylating): ABB07_01470, ABB07_28725, ABB07_35600.
7. 3-Phospho-D-glyceroyl phosphate <=> 3-Phospho-D-glycerate. ATP + 3-Phospho-D-glycerate <=> ADP + 3-Phospho-D-glyceroyl phosphate (R01512, EC 2.7.2.3). Catalysed by phosphoglycerate kinase: ABB07_09550, pgk (ABB07_28730).
8. 3-Phospho-D-glycerate <=> 2-Phospho-D-glycerate. 2-Phospho-D-glycerate <=> 3-Phospho-D-glycerate (R01518, EC 5.4.2.11). Catalysed by 2,3-bisphosphoglycerate-dependent phosphoglycerate mutase: ABB07_20630.
9. 2-Phospho-D-glycerate <=> Phosphoenolpyruvate. 2-Phospho-D-glycerate <=> Phosphoenolpyruvate + H2O (R00658, EC 4.2.1.11). Catalysed by enolase 1/2/3: eno (ABB07_22370).
10. Phosphoenolpyruvate => Pyruvate. ATP + Pyruvate <=> ADP + Phosphoenolpyruvate (R00200, EC 2.7.1.40). Catalysed by pyruvate kinase: ABB07_12050, ABB07_28305.

[Citrate cycle (TCA cycle, Krebs cycle) (module M00009, complete in this genome)]
1. Acetyl-CoA + Oxaloacetate <=> Citrate. Citrate + CoA <=> Acetyl-CoA + H2O + Oxaloacetate (R00351, EC 2.3.3.1). Catalysed by citrate synthase: ABB07_09710, ABB07_09715, ABB07_21245, ABB07_24375.
2. Citrate => Isocitrate. Citrate <=> cis-Aconitate + H2O (R01325, EC 4.2.1.3). Catalysed by aconitate hydratase A / 2-methylisocitrate dehydratase: acnA (ABB07_08415). Then: Isocitrate <=> cis-Aconitate + H2O (R01900, EC 4.2.1.3). Catalysed by aconitate hydratase A / 2-methylisocitrate dehydratase: acnA. Alternatively: Citrate <=> Isocitrate (R01324, EC 4.2.1.3). Catalysed by aconitate hydratase A / 2-methylisocitrate dehydratase: acnA.
3. Isocitrate => 2-Oxoglutarate. Isocitrate + NADP+ <=> Oxalosuccinate + NADPH + H+ (R01899, EC 1.1.1.42). Catalysed by isocitrate dehydrogenase: ABB07_04410. Then: Oxalosuccinate <=> 2-Oxoglutarate + CO2 (R00268, EC 1.1.1.42). Catalysed by isocitrate dehydrogenase: ABB07_04410. Alternatively: Isocitrate + NADP+ <=> 2-Oxoglutarate + CO2 + NADPH + H+ (R00267, EC 1.1.1.42). Catalysed by isocitrate dehydrogenase: ABB07_04410.
4. 2-Oxoglutarate + Enzyme N6-(lipoyl)lysine => [Dihydrolipoyllysine-residue succinyltransferase] S-succinyldihydrolipoyllysine. 2-Oxoglutarate + Thiamin diphosphate <=> 3-Carboxy-1-hydroxypropyl-ThPP + CO2 (R00621, EC 1.2.4.2). Catalysed by multifunctional 2-oxoglutarate metabolism enzyme: kgd (ABB07_12750). Then: 3-Carboxy-1-hydroxypropyl-ThPP + Enzyme N6-(lipoyl)lysine <=> [Dihydrolipoyllysine-residue succinyltransferase] S-succinyldihydrolipoyllysine + Thiamin diphosphate (R03316, EC 1.2.4.2). Catalysed by multifunctional 2-oxoglutarate metabolism enzyme: kgd. Alternatively: 2-Oxoglutarate + Enzyme N6-(lipoyl)lysine <=> [Dihydrolipoyllysine-residue succinyltransferase] S-succinyldihydrolipoyllysine + CO2 (R01700, EC 1.2.4.2). Catalysed by multifunctional 2-oxoglutarate metabolism enzyme: kgd.
5. [Dihydrolipoyllysine-residue succinyltransferase] S-succinyldihydrolipoyllysine => Succinyl-CoA + Enzyme N6-(dihydrolipoyl)lysine. Succinyl-CoA + Enzyme N6-(dihydrolipoyl)lysine <=> CoA + [Dihydrolipoyllysine-residue succinyltransferase] S-succinyldihydrolipoyllysine (R02570, EC 2.3.1.61). Catalysed by multifunctional 2-oxoglutarate metabolism enzyme: kgd.
6. Enzyme N6-(dihydrolipoyl)lysine => Enzyme N6-(lipoyl)lysine. Enzyme N6-(dihydrolipoyl)lysine + NAD+ <=> Enzyme N6-(lipoyl)lysine + NADH + H+ (R07618, EC 1.8.1.4). Catalysed by dihydrolipoyl dehydrogenase: ABB07_07965, ABB07_27450.
- Alternative to steps 4-5: 2-Oxoglutarate <=> Succinyl-CoA. 2 Reduced ferredoxin + Succinyl-CoA + CO2 + 2 H+ <=> 2 Oxidized ferredoxin + 2-Oxoglutarate + CoA (R01197, EC 1.2.7.11, 1.2.7.3). Catalysed by 2-oxoglutarate/2-oxoacid ferredoxin oxidoreductase subunit alpha: ABB07_15950.
7. Succinyl-CoA <=> Succinate. ATP + Succinate + CoA <=> ADP + Orthophosphate + Succinyl-CoA (R00405, EC 6.2.1.5). Catalysed by succinyl-CoA synthetase alpha subunit: ABB07_14880; succinyl-CoA synthetase beta subunit: ABB07_14885.
8. Succinate <=> Fumarate. Quinone + Succinate <=> Hydroquinone + Fumarate (R02164, EC 1.3.5.1). Catalysed by succinate dehydrogenase flavoprotein subunit: sdhA (ABB07_03815), sdhA (ABB07_13665), ABB07_14630; succinate dehydrogenase iron-sulfur subunit: ABB07_03810, ABB07_13670, ABB07_14635; succinate dehydrogenase cytochrome b subunit: ABB07_03820, ABB07_14620; succinate dehydrogenase membrane anchor subunit: ABB07_14625.
9. Fumarate <=> (S)-Malate. (S)-Malate <=> Fumarate + H2O (R01082, EC 4.2.1.2). Catalysed by fumarate hydratase, class I: ABB07_13825; fumarate hydratase, class II: aspA (ABB07_13830).
10. (S)-Malate <=> Oxaloacetate. (S)-Malate + NAD+ <=> Oxaloacetate + NADH + H+ (R00342, EC 1.1.1.37). Catalysed by malate dehydrogenase: ABB07_14795.

[Glycine cleavage system (module M00621, complete in this genome)]
1. Glycine + Lipoylprotein <=> [Protein]-S8-aminomethyldihydrolipoyllysine + CO2 (R03425, EC 1.4.4.2). Catalysed by glycine cleavage system P protein (glycine dehydrogenase): ABB07_31960.
2. [Protein]-S8-aminomethyldihydrolipoyllysine + Tetrahydrofolate <=> Dihydrolipoylprotein + 5,10-Methylenetetrahydrofolate + Ammonia (R04125, EC 2.1.2.10). Catalysed by glycine cleavage system T protein (aminomethyltransferase): ABB07_11755.
3. Dihydrolipoylprotein => Lipoylprotein. Dihydrolipoylprotein + NAD+ <=> Lipoylprotein + NADH + H+ (R03815, EC 1.8.1.4). Catalysed by dihydrolipoyl dehydrogenase: ABB07_07965, ABB07_27450.
4. From the substrate of step 2: Glycine + Tetrahydrofolate => Ammonia + 5,10-Methylenetetrahydrofolate. Glycine + Tetrahydrofolate + NAD+ <=> 5,10-Methylenetetrahydrofolate + Ammonia + CO2 + NADH + H+ (R01221, EC 1.4.1.27). Catalysed by glycine cleavage system P protein (glycine dehydrogenase): ABB07_31960; dihydrolipoyl dehydrogenase: ABB07_07965, ABB07_27450; glycine cleavage system T protein (aminomethyltransferase): ABB07_11755; glycine cleavage system H protein: ABB07_11760.

[Serine biosynthesis, glycerate-3P => serine (module M00020, complete in this genome)]
1. 3-Phospho-D-glycerate => 3-Phosphonooxypyruvate. 3-Phospho-D-glycerate + NAD+ <=> 3-Phosphonooxypyruvate + NADH + H+ (R01513, EC 1.1.1.95). Catalysed by D-3-phosphoglycerate dehydrogenase / 2-oxoglutarate reductase: ABB07_11515.
2. 3-Phosphonooxypyruvate => O-Phospho-L-serine. O-Phospho-L-serine + 2-Oxoglutarate <=> 3-Phosphonooxypyruvate + L-Glutamate (R04173, EC 2.6.1.52). Catalysed by phosphoserine aminotransferase: ABB07_21175.
3. O-Phospho-L-serine => L-Serine. O-Phospho-L-serine + H2O <=> L-Serine + Orthophosphate (R00582, EC 3.1.3.3). Catalysed by phosphoserine phosphatase: ABB07_19265, ABB07_29505.

[Propanoyl-CoA metabolism, propanoyl-CoA => succinyl-CoA (module M00741, complete in this genome)]
1. Propanoyl-CoA => (S)-Methylmalonyl-CoA. ATP + Propanoyl-CoA + HCO3- <=> ADP + Orthophosphate + (S)-Methylmalonyl-CoA (R01859, EC 6.4.1.3). Catalysed by acetyl-CoA/propionyl-CoA/long-chain acyl-CoA carboxylase, biotin carboxylase, biotin carboxyl carrier protein: ABB07_14335, ABB07_18340; propionyl-CoA/long-chain acyl-CoA carboxylase carboxyl transferase subunit: ABB07_14315; acyl-CoA carboxylase epsilon subunit: ABB07_14320.
2. (S)-Methylmalonyl-CoA => (R)-Methylmalonyl-CoA. (R)-Methylmalonyl-CoA <=> (S)-Methylmalonyl-CoA (R02765, EC 5.1.99.1). Catalysed by methylmalonyl-CoA/ethylmalonyl-CoA epimerase: ABB07_12155.
3. (R)-Methylmalonyl-CoA <=> Succinyl-CoA (R00833, EC 5.4.99.2). Catalysed by methylmalonyl-CoA mutase: ABB07_08650, ABB07_08655; methylmalonyl-CoA mutase, N-terminal domain: ABB07_14575.

[Phosphate acetyltransferase-acetate kinase pathway, acetyl-CoA => acetate (module M00579, complete in this genome)]
1. Acetyl-CoA <=> Acetyl phosphate. Acetyl-CoA + Orthophosphate <=> CoA + Acetyl phosphate (R00230, EC 2.3.1.8). Catalysed by phosphate acetyltransferase: ABB07_12040.
2. Acetyl phosphate <=> Acetate. ATP + Acetate <=> ADP + Acetyl phosphate (R00315, EC 2.7.2.1). Catalysed by acetate kinase: ABB07_12045.

[Reductive citrate cycle (Arnon-Buchanan cycle) (module M00173, partly present)]
1. Acetyl-CoA <=> Pyruvate. 2 Reduced ferredoxin + Acetyl-CoA + CO2 + 2 H+ <=> 2 Oxidized ferredoxin + Pyruvate + CoA (R01196, EC 1.2.7.11). Catalysed by 2-oxoglutarate/2-oxoacid ferredoxin oxidoreductase subunit alpha: ABB07_15950.
2. Pyruvate => Phosphoenolpyruvate. ATP + Pyruvate + H2O <=> AMP + Phosphoenolpyruvate + Orthophosphate (R00199, EC 2.7.9.2). Catalysed by pyruvate, water dikinase: ABB07_37420. Alternatively: ATP + Pyruvate + Orthophosphate <=> AMP + Phosphoenolpyruvate + Diphosphate (R00206, EC 2.7.9.1). Catalysed by pyruvate, orthophosphate dikinase: ABB07_25835.
3. Phosphoenolpyruvate => Oxaloacetate. Orthophosphate + Oxaloacetate <=> H2O + Phosphoenolpyruvate + CO2 (R00345, EC 4.1.1.31). Catalysed by phosphoenolpyruvate carboxylase: ABB07_22180.
- Alternative to steps 2-3: Pyruvate => Oxaloacetate. ATP + Pyruvate + HCO3- <=> ADP + Orthophosphate + Oxaloacetate (R00344, EC 6.4.1.1). Catalysed by pyruvate carboxylase: ABB07_02335.
4. Oxaloacetate <=> (S)-Malate. Reaction R00342 (ABB07_14795), as in step 10 of module M00009.
5. (S)-Malate <=> Fumarate. Reaction R01082 (ABB07_13825, aspA), as in step 9 of module M00009.
6. Fumarate <=> Succinate. Reaction R02164 (sdhA, ABB07_14630, ABB07_03810, ABB07_13670, ABB07_14635, ABB07_03820, ABB07_14620, ABB07_14625), as in step 8 of module M00009.
7. Succinate <=> Succinyl-CoA. Reaction R00405 (ABB07_14880, ABB07_14885), as in step 7 of module M00009.
8. Succinyl-CoA <=> 2-Oxoglutarate. Reaction R01197 (ABB07_15950), as in the alternative to steps 4-5 of module M00009.
9. 2-Oxoglutarate <=> Isocitrate. Reaction R00267 (ABB07_04410), as in step 3 of module M00009.
10. Isocitrate => cis-Aconitate. Reaction R01900 (acnA), as in step 2 of module M00009.
11. cis-Aconitate => Citrate. Reaction R01325 (acnA), as in step 2 of module M00009.
12. Citrate => (3S)-Citryl-CoA. Reaction R01322. No gene is listed for this step.
13. (3S)-Citryl-CoA => Oxaloacetate + Acetyl-CoA. Reaction R00354. No gene is listed for this step.

[Reductive pentose phosphate cycle (Calvin cycle) (module M00165, partly present)]
1. CO2 + D-Ribulose 1,5-bisphosphate => 3-Phospho-D-glycerate. Reaction R00024. No gene is listed for this step.
2. 3-Phospho-D-glycerate <=> 3-Phospho-D-glyceroyl phosphate. Reaction R01512 (ABB07_09550, pgk), as in step 7 of module M00001.
3. 3-Phospho-D-glyceroyl phosphate <=> D-Glyceraldehyde 3-phosphate. Reaction R01061 (ABB07_01470, ABB07_28725, ABB07_35600), as in step 6 of module M00001.
4. D-Glyceraldehyde 3-phosphate <=> Glycerone phosphate. Reaction R01015 (ABB07_28735), as in step 5 of module M00001.
5. D-Glyceraldehyde 3-phosphate + Glycerone phosphate <=> D-Fructose 1,6-bisphosphate. Reaction R01068 (ABB07_17925, ABB07_33545), as in step 4 of module M00001.
6. D-Fructose 1,6-bisphosphate => D-Fructose 6-phosphate. D-Fructose 1,6-bisphosphate + H2O <=> D-Fructose 6-phosphate + Orthophosphate (R00762, EC 3.1.3.11). Catalysed by fructose-1,6-bisphosphatase II: ABB07_13810.
7. D-Fructose 6-phosphate + D-Glyceraldehyde 3-phosphate <=> D-Erythrose 4-phosphate + D-Xylulose 5-phosphate. Reaction R01067 (ABB07_04790, ABB07_05390, ABB07_06320, ABB07_09585, ABB07_09590, ABB07_28835, ABB07_39325), as in step 8 of module M00004.
8. D-Erythrose 4-phosphate + Glycerone phosphate => Sedoheptulose 1,7-bisphosphate. Sedoheptulose 1,7-bisphosphate <=> Glycerone phosphate + D-Erythrose 4-phosphate (R01829, EC 4.1.2.13). Catalysed by fructose-bisphosphate aldolase, class II: ABB07_17925, ABB07_33545.
9. From the product of step 7: D-Erythrose 4-phosphate + D-Fructose 6-phosphate <=> Sedoheptulose 7-phosphate + D-Glyceraldehyde 3-phosphate. Reaction R08575 (ABB07_05395, ABB07_28830), as in step 7 of module M00004.
10. From the product of step 8: Sedoheptulose 1,7-bisphosphate => Sedoheptulose 7-phosphate. Reaction R01845. No gene is listed for this step.
11. Sedoheptulose 7-phosphate + D-Glyceraldehyde 3-phosphate <=> D-Ribose 5-phosphate + D-Xylulose 5-phosphate. Reaction R01641 (ABB07_04790, ABB07_05390, ABB07_06320, ABB07_09585, ABB07_09590, ABB07_28835, ABB07_39325), as in step 6 of module M00004.
12. D-Ribose 5-phosphate <=> D-Ribulose 5-phosphate. Reaction R01056 (ABB07_25035, ABB07_34465), as in step 5 of module M00004.
13. From the product of step 11: D-Xylulose 5-phosphate <=> D-Ribulose 5-phosphate. Reaction R01529 (ABB07_31460), as in step 4 of module M00004.
14. D-Ribulose 5-phosphate => D-Ribulose 1,5-bisphosphate. Reaction R01523. No gene is listed for this step.

[Further reactions]
- Acetyl-CoA => Malonyl-CoA. ATP + Acetyl-CoA + HCO3- <=> ADP + Orthophosphate + Malonyl-CoA (R00742, EC 6.4.1.2). Catalysed by acetyl-CoA/propionyl-CoA/long-chain acyl-CoA carboxylase, biotin carboxylase, biotin carboxyl carrier protein: ABB07_14335, ABB07_18340.
- 3-Hydroxypropionyl-CoA => Propenoyl-CoA. 3-Hydroxypropionyl-CoA <=> Propenoyl-CoA + H2O (R03045, EC 4.2.1.17). Catalysed by 3-hydroxyacyl-CoA dehydrogenase / enoyl-CoA hydratase / 3-hydroxybutyryl-CoA epimerase: ABB07_05090.
- Crotonoyl-CoA <=> (S)-3-Hydroxybutanoyl-CoA. (S)-3-Hydroxybutanoyl-CoA <=> Crotonoyl-CoA + H2O (R03026, EC 4.2.1.17). Catalysed by 3-hydroxyacyl-CoA dehydrogenase / enoyl-CoA hydratase / 3-hydroxybutyryl-CoA epimerase: ABB07_05090.
- (S)-3-Hydroxybutanoyl-CoA <=> Acetoacetyl-CoA. (S)-3-Hydroxybutanoyl-CoA + NAD+ <=> Acetoacetyl-CoA + NADH + H+ (R01975, EC 1.1.1.35). Catalysed by 3-hydroxyacyl-CoA dehydrogenase / enoyl-CoA hydratase / 3-hydroxybutyryl-CoA epimerase: ABB07_05090.
- Acetoacetyl-CoA <=> Acetyl-CoA. 2 Acetyl-CoA <=> CoA + Acetoacetyl-CoA (R00238, EC 2.3.1.16, 2.3.1.9). Catalysed by acetyl-CoA C-acetyltransferase: ABB07_05095, ABB07_12150, ABB07_22485, ABB07_26640, ABB07_34040, ABB07_34575.
- (2S)-Ethylmalonyl-CoA <=> (2R)-Ethylmalonyl-CoA (R09979, EC 5.1.99.1). Catalysed by methylmalonyl-CoA/ethylmalonyl-CoA epimerase: ABB07_12155.
- (2R)-Ethylmalonyl-CoA <=> (2S)-Methylsuccinyl-CoA (R09292, EC 5.4.99.63). Catalysed by ethylmalonyl-CoA mutase: ABB07_06450.
- Hydrogen peroxide => Oxygen. 2 Hydrogen peroxide <=> Oxygen + 2 H2O (R00009, EC 1.11.1.6). Catalysed by catalase: ABB07_07490, ABB07_13080.
- Glycine => L-Serine. 5,10-Methylenetetrahydrofolate + Glycine + H2O <=> Tetrahydrofolate + L-Serine (R00945, EC 2.1.2.1). Catalysed by glycine hydroxymethyltransferase: ABB07_11765, ABB07_12350, ABB07_14700, ABB07_36390.
- (S)-Malate <=> Pyruvate. (S)-Malate + NAD+ <=> Pyruvate + CO2 + NADH + H+ (R00214, EC 1.1.1.38). Catalysed by malate dehydrogenase (oxaloacetate-decarboxylating): ABB07_12775, ABB07_23170.
- Acetate => Acetyl-CoA. ATP + Acetate + CoA <=> AMP + Diphosphate + Acetyl-CoA (R00235, EC 6.2.1.1). Catalysed by acetyl-CoA synthetase: ABB07_07515, ABB07_17385.
- 10-Formyltetrahydrofolate => 5,10-Methenyltetrahydrofolate. 5,10-Methenyltetrahydrofolate + H2O <=> 10-Formyltetrahydrofolate + H+ (R01655, EC 3.5.4.9). Catalysed by methylenetetrahydrofolate dehydrogenase (NADP+) / methenyltetrahydrofolate cyclohydrolase: ABB07_14820, ABB07_36385.
- 5,10-Methenyltetrahydrofolate => 5,10-Methylenetetrahydrofolate. 5,10-Methylenetetrahydrofolate + NADP+ <=> 5,10-Methenyltetrahydrofolate + NADPH (R01220, EC 1.5.1.5). Catalysed by methylenetetrahydrofolate dehydrogenase (NADP+) / methenyltetrahydrofolate cyclohydrolase: ABB07_14820, ABB07_36385.
- 5,10-Methylenetetrahydrofolate => 5-Methyltetrahydrofolate. 5-Methyltetrahydrofolate + NAD+ <=> 5,10-Methylenetetrahydrofolate + NADH + H+ (R07168, EC 1.5.1.54). Catalysed by methylenetetrahydrofolate reductase (NADH): ABB07_06525, ABB07_27830, ABB07_36355.
- 3-Oxopropanoate => Acetyl-CoA. 3-Oxopropanoate + CoA + NAD+ <=> Acetyl-CoA + CO2 + NADH + H+ (R00705, EC 1.2.1.18, 1.2.1.27). Catalysed by malonate-semialdehyde dehydrogenase (acetylating) / methylmalonate-semialdehyde dehydrogenase: ABB07_24450.
- 3-Oxopropanoate => Acetyl-CoA. 3-Oxopropanoate + CoA + NADP+ <=> Acetyl-CoA + CO2 + NADPH + H+ (R00706, EC 1.2.1.18). Catalysed by malonate-semialdehyde dehydrogenase (acetylating) / methylmalonate-semialdehyde dehydrogenase: ABB07_24450.
- 2-Dehydro-3-deoxy-D-gluconate => 2-Dehydro-3-deoxy-6-phospho-D-gluconate. ATP + 2-Dehydro-3-deoxy-D-gluconate <=> ADP + 2-Dehydro-3-deoxy-6-phospho-D-gluconate (R01541, EC 2.7.1.45). Catalysed by 2-dehydro-3-deoxygluconokinase: ABB07_14050.
- D-Ribose 5-phosphate <=> 5-Phospho-alpha-D-ribose 1-diphosphate. ATP + D-Ribose 5-phosphate <=> AMP + 5-Phospho-alpha-D-ribose 1-diphosphate (R01049, EC 2.7.6.1). Catalysed by ribose-phosphate pyrophosphokinase: ABB07_03210, ABB07_22200.
- 2-Oxoglutarate <=> L-Glutamate. L-Glutamate + NADP+ + H2O <=> 2-Oxoglutarate + Ammonia + NADPH + H+ (R00248, EC 1.4.1.3). Catalysed by glutamate dehydrogenase (NAD(P)+): ABB07_04870.
- L-Glutamate => L-threo-3-Methylaspartate. L-threo-3-Methylaspartate <=> L-Glutamate (R00262, EC 5.4.99.1). Catalysed by methylaspartate mutase sigma subunit: ABB07_25550, ABB07_33905; methylaspartate mutase epsilon subunit: ABB07_33910.
- (Z)-But-2-ene-1,2,3-tricarboxylate <=> (2S,3R)-3-Hydroxybutane-1,2,3-tricarboxylate. (2S,3R)-3-Hydroxybutane-1,2,3-tricarboxylate <=> (Z)-But-2-ene-1,2,3-tricarboxylate + H2O (R04425, EC 4.2.1.99). Catalysed by aconitate hydratase A / 2-methylisocitrate dehydratase: acnA.
- (S)-Malate <=> Acetyl-CoA + Glyoxylate. (S)-Malate + CoA <=> Acetyl-CoA + H2O + Glyoxylate (R00472, EC 2.3.3.9). Catalysed by malate synthase: ABB07_07280.
- Pyruvate => Acetyl-CoA. Pyruvate + CoA + NAD+ <=> Acetyl-CoA + CO2 + NADH + H+ (R00209, EC 1.2.1.104). Catalysed by pyruvate dehydrogenase E1 component: ABB07_26455, ABB07_27435; dihydrolipoyl dehydrogenase: ABB07_07965, ABB07_27450.
- Crotonoyl-CoA => Butanoyl-CoA. Butanoyl-CoA + NADP+ <=> Crotonoyl-CoA + NADPH + H+ (R09738, EC 1.3.1.86). Catalysed by crotonyl-CoA reductase: ABB07_06445, ABB07_06645, ABB07_39200.
- (S)-3-Hydroxybutanoyl-CoA <=> Acetoacetyl-CoA. (S)-3-Hydroxybutanoyl-CoA + NADP+ <=> Acetoacetyl-CoA + NADPH + H+ (R01976, EC 1.1.1.157). Catalysed by 3-hydroxybutyryl-CoA dehydrogenase: ABB07_06435, ABB07_06650, ABB07_12220, ABB07_18810, ABB07_30745, ABB07_37365, ABB07_39210.
- 2-Oxoglutarate => Succinyl-CoA. 2-Oxoglutarate + CoA + NAD+ <=> Succinyl-CoA + CO2 + NADH + H+ (R08549, EC 1.2.1.105). Catalysed by dihydrolipoyl dehydrogenase: ABB07_07965, ABB07_27450; multifunctional 2-oxoglutarate metabolism enzyme: kgd.
- alpha-D-Glucose 6-phosphate <=> beta-D-Fructose 6-phosphate (R02740, EC 5.3.1.9). Catalysed by glucose-6-phosphate isomerase: ABB07_05410, ABB07_28755.
- L-Serine => Ammonia + Pyruvate. L-Serine <=> Pyruvate + Ammonia (R00220, EC 4.3.1.17, 4.3.1.19). Catalysed by L-serine dehydratase: ABB07_11770; threonine dehydratase: ABB07_14195.
- Formate => CO2. Formate + NAD+ <=> H+ + CO2 + NADH (R00519, EC 1.17.1.9). Catalysed by formate dehydrogenase major subunit: ABB07_35645; formate dehydrogenase iron-sulfur subunit: ABB07_35670; formate dehydrogenase subunit gamma: ABB07_30220.
- D-Gluconic acid => 6-Phospho-D-gluconate. ATP + D-Gluconic acid <=> ADP + 6-Phospho-D-gluconate (R01737, EC 2.7.1.12). Catalysed by gluconokinase: ABB07_30240, ABB07_37405.
- Formaldehyde => Formate. Formaldehyde + NAD+ + H2O <=> Formate + NADH + H+ (R00604, EC 1.2.1.46). Catalysed by glutathione-independent formaldehyde dehydrogenase: ABB07_32235.
- Formaldehyde => Formate. S-(Hydroxymethyl)glutathione + NAD+ <=> S-Formylglutathione + NADH + H+ (R06983, EC 1.1.1.284). Catalysed by S-(hydroxymethyl)glutathione dehydrogenase / alcohol dehydrogenase: ABB07_26845, ABB07_30085.
- Links beta-D-Glucose and D-Glucono-1,5-lactone. beta-D-Glucose + NAD+ <=> D-Glucono-1,5-lactone + NADH + H+ (R01520, EC 1.1.1.47). Catalysed by glucose 1-dehydrogenase: ABB07_04220.
- Links beta-D-Glucose and D-Glucono-1,5-lactone. beta-D-Glucose + NADP+ <=> D-Glucono-1,5-lactone + NADPH + H+ (R01521, EC 1.1.1.47). Catalysed by glucose 1-dehydrogenase: ABB07_04220.

[Modules complete in this genome]
- Serine biosynthesis, glycerate-3P => serine (M00020)
- Citrate cycle, first carbon oxidation, oxaloacetate => 2-oxoglutarate (M00010)
- Citrate cycle, second carbon oxidation, 2-oxoglutarate => oxaloacetate (M00011)
- Glycolysis, core module involving three-carbon compounds (M00002)
- Pentose phosphate pathway (Pentose phosphate cycle) (M00004)
- PRPP biosynthesis, ribose-5P => PRPP (M00005)
- Pentose phosphate pathway, oxidative phase, glucose-6P => ribulose-5P (M00006)
- Glycolysis (Embden-Meyerhof pathway), glucose => pyruvate (M00001)
- Pentose phosphate pathway, non-oxidative phase, fructose-6P => ribose-5P (M00007)
- Citrate cycle (TCA cycle, Krebs cycle) (M00009)
- Propanoyl-CoA metabolism, propanoyl-CoA => succinyl-CoA (M00741)
- Glycine cleavage system (M00621)
- Phosphate acetyltransferase-acetate kinase pathway, acetyl-CoA => acetate (M00579)
- CAM (Crassulacean acid metabolism), dark (M00168)
